# Cardiolipin Biosynthesis CL(10:0/12:0/15:1(11Z)/27:1(11Z)) (SMP0002997, PW003795)

Organism: Saccharomyces cerevisiae
Category: Metabolite Pathway / Metabolic

## Summary
The biosynthesis of cardiolipin (CL) begins in the endoplasmic reticulum. Glycerone phosphate interacts with an NADPH resulting in the release of NADP and glycerol 3-phosphate. Glycerol 3-phosphate reacts with glycerol-3-phosphate O-acyltransferase resulting in the release of 1-acyl-sn-glycerol 3-phosphate (lysophosphatidic acid or LysoPA). The resulting compound reacts with an acyl-CoA via lysophosphatidate acyltransferase, resulting in the release of a phosphatidic acid (PA or 1,2-diacyl-sn-glycerol 3-phosphate). Phosphatidic acid is transported to the mitochondrial outer membrane. Once in, it gets transported into the mitochondrial inner membrane. The phosphatidic acid reacts with cytidine triphosphate through a phosphatidate cytidyltransferase resulting in the release of a CDP-diacylglycerol (CDP-DG). The resulting compound reacts with a glycerol 3-phosphate through a CDP-diacylglycerol-glycerol-3-phosphate 3-phosphatidyltransferase resulting in the release of cytidine monophosphate and phosphatidylglycerophosphate (PGP). PGP reacts with phosphatidylglycerophosphatase GEP4 resulting in the release of phosphatidylglycerol (PG). PG reacts with a CDP-DG through a cardiolipin synthase resulting in the release of CL and cytidine monophosphate. Cardiolipin remodelling begins with the removal of an acyl chain to form 1-monolysocardiolipin (1-MLCL) via the lipase Cld1p. This is followed by the enzyme Taz1p transferring an acyl chain from a phospholipid (e.g. phosphatidylcholine) to reform cardiolipin.

## Steps
1. Hydrogen Ion + Glycerone phosphate + NADPH => NADP + Glycerol 3-phosphate
2. (2E)-Hexadecenoyl-CoA + Glycerol 3-phosphate => Coenzyme A + 1-palmitoylglycerol 3-phosphate; catalysed by Glycerol-3-phosphate O-acyltransferase (GPT2, SCT1)
3. Palmityl-CoA + 1-palmitoylglycerol 3-phosphate => Coenzyme A + PA(10:0/12:0); catalysed by oleoyl-CoA: lysophosphatidate acyltransferase (LOA1, ALE1, TGL4, SLC1, TGL5)
4. Transport: PA(10:0/12:0) [Endoplasmic Reticulum] => PA(10:0/12:0) [Mitochondrial Outer Membrane]; transporter: ERMES COMPLEX (MMM1, MDM12, MDM10, MDM34)
5. Transport: PA(10:0/12:0) [Mitochondrial Outer Membrane] => PA(10:0/12:0) [Inner Membrane]; transporter: Ups1/Mdm35p heterodimer (UPS1, MDM35)
6. PA(10:0/12:0) + Cytidine triphosphate + Hydrogen Ion => CDP-DG(10:0/12:0) + Pyrophosphate; catalysed by Phosphatidate cytidylyltransferase (CDS1, TAM41); EC 2.7.7.41
7. CDP-DG(10:0/12:0) + Glycerol 3-phosphate => Cytidine monophosphate + PGP(16:0/16:0) + Hydrogen Ion; catalysed by CDP-diacylglycerol--glycerol-3-phosphate 3-phosphatidyltransferase (PGS1); EC 2.7.8.5
8. Water + PGP(16:0/16:0) => PG(16:0/16:0) + Phosphate; catalysed by Phosphatidylglycerophosphatase GEP4, mitochondrial (GEP4); EC 3.1.3.27
9. PG(16:0/16:0) + CDP-DG(15:1(11Z)/27:1(11Z)) => Cytidine monophosphate + Hydrogen Ion + CL(10:0/12:0/15:1(11Z)/27:1(11Z)); catalysed by Cardiolipin synthase (CMP-forming) (CRD1); EC 2.7.8.41
10. CL(10:0/12:0/15:1(11Z)/27:1(11Z)) => CL(10:0/12:0/15:1(11Z)/27:1(11Z)) (the change is not specified)
11. CL(10:0/12:0/15:1(11Z)/27:1(11Z)) => 1-MLCL(0:0/16:0/16:0/16:0); catalysed by lipase Cldp1 (CENPK1137D_3078)
12. 1-MLCL(0:0/16:0/16:0/16:0) => 2-MLCL(16:0/16:0/16:0/0:0)
13. 2-MLCL(16:0/16:0/16:0/0:0) => 2-MLCL(16:0/16:0/16:0/0:0) (the change is not specified)
14. 2-MLCL(16:0/16:0/16:0/0:0) => CL(10:0/12:0/15:1(11Z)/27:1(11Z)); catalysed by transacylase Taz1p (CENPK1137D_1833)

## Proteins
Glycerol-3-phosphate O-acyltransferase 2 (GPT2, P36148); Glycerol-3-phosphate O-acyltransferase 1 (SCT1, P32784); acyl-CoA:lyso-phospholipid acyltransferase (ALE1, Q08548); Probable 1-acyl-sn-glycerol-3-phosphate acyltransferase (SLC1, P33333); Lipase 4 (TGL4, P36165); Lysophosphatidic acid:oleoyl-CoA acyltransferase 1 (LOA1, Q06508); Lipase 5 (TGL5, Q12043); CDP-diacylglycerol--glycerol-3-phosphate 3-phosphatidyltransferase (PGS1, P25578); Phosphatidate cytidylyltransferase, mitochondrial (TAM41, P53230); Phosphatidylglycerophosphatase GEP4, mitochondrial (GEP4, P38812); Protein UPS1, mitochondrial (UPS1, Q05776); Mitochondrial distribution and morphology protein 34 (MDM34, P53083); Phosphatidate cytidylyltransferase (CDS1, P38221); Mitochondrial distribution and morphology protein 35 (MDM35, O60200); Maintenance of mitochondrial morphology protein 1 (MMM1, P41800); Mitochondrial distribution and morphology protein 10 (MDM10, P18409); Mitochondrial distribution and morphology protein 12 (MDM12, Q92328); Cardiolipin synthase (CMP-forming) (CRD1, Q07560); lipase Cldp1 (CENPK1137D_3078, N1P9W4); transacylase Taz1p (CENPK1137D_1833, N1NWI7)

## Metabolites
(2E)-Hexadecenoyl-CoA; 1-MLCL(0:0/16:0/16:0/16:0); 1-palmitoylglycerol 3-phosphate; 2-MLCL(16:0/16:0/16:0/0:0); CDP-DG(10:0/12:0); CDP-DG(15:1(11Z)/27:1(11Z)); CL(10:0/12:0/15:1(11Z)/27:1(11Z)); Coenzyme A; Cytidine monophosphate; Cytidine triphosphate; Glycerol 3-phosphate; Glycerone phosphate; Hydrogen Ion; NADP; NADPH; PA(10:0/12:0); PG(16:0/16:0); PGP(16:0/16:0); Palmityl-CoA; Phosphate; Pyrophosphate; Water

## References
PMID 8196651, PMID 7961476, PMID 15210723, PMID 7476212, PMID 8789261, PMID 9169874, PMID 11544256, PMID 8196765, PMID 24374639, PMID 7608137, PMID 1332308, PMID 8972579, PMID 8203164